One subsystem of bin7.fa_assembly.RAST.mdl (vicru93/Community-scale-metabolic-modelling-in-AD), a genome-scale metabolic model of an organism or community that the file does not name: 3 reactions and 6 genes.
The model file names no subsystems; reactions are grouped by the subsystem or pathway that their identifiers have in BiGG, VMH, KEGG or MetaCyc, so a group may be only a fragment of its pathway.

1. UDP-N-acetylmuramate:L-alanine ligase (ADP-forming), EC 6.3.2.8
   ATP + L-Alanine + UDP-MurNAc → ADP + Phosphate + H+ + UDP-N-acetylmuramoyl-L-alanine  (cytosol)
   Genes: bin7.fa_assembly.RAST.CDS.1109 and bin7.fa_assembly.RAST.CDS.1109_mRNA

2. UDP-N-acetylmuramoyl-L-alanine:D-glutamate ligase(ADP-forming), EC 6.3.2.9
   ATP + D-Glutamate + UDP-N-acetylmuramoyl-L-alanine → ADP + Phosphate + H+ + UDP-N-acetylmuramoyl-L-alanyl-D-glutamate  (cytosol)
   Genes: bin7.fa_assembly.RAST.CDS.1093_mRNA and bin7.fa_assembly.RAST.CDS.1093 and bin7.fa_assembly.RAST.CDS.1386 and bin7.fa_assembly.RAST.CDS.1386_mRNA

3. glutamate racemase, EC 5.1.1.3
   L-Glutamate → D-Glutamate  (cytosol)

Genes: bin7.fa_assembly.RAST.CDS.1109, bin7.fa_assembly.RAST.CDS.1109_mRNA, bin7.fa_assembly.RAST.CDS.1093_mRNA, bin7.fa_assembly.RAST.CDS.1093, bin7.fa_assembly.RAST.CDS.1386, bin7.fa_assembly.RAST.CDS.1386_mRNA

Subsystem: D-Glutamine and D-glutamate metabolism